preQ0 biosynthesis in an organism or community that the file does not name
Subsystem of iSMUL-20150609-smul33 (euba/BacArena), a genome-scale metabolic model of an organism or community that the file does not name. It holds 3 reactions and 3 genes.

- 7,8-dihydroneopterin triphosphate + H2O => 6-carboxy-5,6,7,8-tetrahydropterin + acetaldehyde + 2 H+ + PPPi in the cytosol. 6-carboxytetrahydropterin synthase EC-4.1.2.50, encoded by SMUL_2610.
- H+ + 6-carboxy-5,6,7,8-tetrahydropterin => ammonium + 7-carboxy-7-deazaguanine in the cytosol. 7-carboxy-7-deazaguanine synthase EC-4.3.99.3, encoded by SMUL_2609.
- ATP + 7-carboxy-7-deazaguanine + ammonium => preQ0 + ADP + H2O + H+ + phosphate in the cytosol. 7-cyano-7-deazaguanine synthase EC-6.3.4.20, encoded by SMUL_2608.

Genes: SMUL_2609, SMUL_2608, SMUL_2610